One subsystem of KBase model GCF_000015445.1, a genome-scale metabolic model of Bartonella bacilliformis KC583: 10 reactions and 5 genes.
The model file names no subsystems; reactions are grouped by the subsystem or pathway that their identifiers have in BiGG, VMH, KEGG or MetaCyc, so a group may be only a fragment of its pathway.

1. Nicotinamide amidohydrolase, EC 3.5.1.19, 3.5.1.4
   H2O + Nicotinamide => NH3 + Niacin  (cytosol)
   Genes: pncA [BARBAKC583_RS04640]
   KEGG R01268

2. Nicotinate D-ribonucleotide:diphosphate phosphoribosyltransferase, EC 2.4.2.11
   PPi + Nicotinate ribonucleotide <=> PRPP + Niacin  (cytosol)
   Genes: pncB [BARBAKC583_RS06360]
   KEGG R01724

3. Nicotinate-nucleotide:pyrophosphate phosphoribosyltransferase (carboxylating), EC 2.4.2.19
   H+ + PRPP + Quinolinate => CO2 + PPi + Nicotinate ribonucleotide  (cytosol)
   KEGG R03348

4. ATP:nicotinamide-nucleotide adenylyltransferase, EC 2.7.7.1, 2.7.7.18
   ATP + Nicotinate ribonucleotide <=> PPi + Deamido-NAD  (cytosol)
   Genes: BARBAKC583_RS01540
   KEGG R03005

5. Deamido-NAD+:L-glutamine amido-ligase (AMP-forming), EC 6.3.5.1
   H2O + ATP + L-Glutamine + Deamido-NAD => NAD + PPi + AMP + L-Glutamate + 2 H+  (cytosol)
   Genes: BARBAKC583_RS02925
   KEGG R00257

6. deamido-NAD+:ammonia ligase (AMP-forming), EC 6.3.1.5, 6.3.5.1
   ATP + NH3 + Deamido-NAD => NAD + PPi + AMP + 2 H+  (cytosol)
   Genes: BARBAKC583_RS02925
   KEGG R00189

7. ATP:NAD+ 2'-phosphotransferase, EC 2.7.1.23
   ATP + NAD <=> NADP + ADP + H+  (cytosol)
   Genes: BARBAKC583_RS02940
   KEGG R00104

8. L-aspartate:NAD+ oxidoreductase (deaminating), EC 1.4.1.21
   NAD + L-Aspartate => NADH + 2 H+ + Iminoaspartate  (cytosol)
   KEGG R07410

9. glycerone phosphate:iminosuccinate alkyltransferase (cyclizing), EC 2.5.1.72
   Glycerone-phosphate + Iminoaspartate => 2 H2O + Phosphate + Quinolinate  (cytosol)
   KEGG R04292

10. L-aspartate:oxygen oxidoreductase, EC 1.4.3.16
   O2 + L-Aspartate => H2O2 + H+ + Iminoaspartate  (cytosol)
   KEGG R00481

Genes: BARBAKC583_RS02925, pncA, BARBAKC583_RS01540, pncB, BARBAKC583_RS02940

Subsystem: Nicotinate and nicotinamide metabolism